One subsystem of SRR22360839_bin.3 (ParkinsonLab/Chicken_microbiome), a genome-scale metabolic model of an organism or community that the file does not name: 7 reactions and 1 gene.

- PRPP + Adenine → PPi + H+ + AMP in the cytosol. AMP:diphosphate phospho-D-ribosyltransferase (EC 2.4.2.8), encoded by k141_5985_1378_848. KEGG R00190; MetaNetX MNXR95482.
- PRPP + HYXN → PPi + H+ + IMP in the cytosol. IMP:diphosphate phospho-D-ribosyltransferase (EC 2.4.2.8), encoded by k141_5985_1378_848. KEGG R01132; MetaNetX MNXR100752.
- PRPP + Guanine → PPi + H+ + GMP in the cytosol. GMP:diphosphate 5-phospho-alpha-D-ribosyltransferase (EC 2.4.2.8), encoded by k141_5985_1378_848. KEGG R01229; MetaNetX MNXR100409.
- PRPP + XAN → PPi + H+ + XMP in the cytosol. XMP:pyrophosphate phosphoribosyltransferase (EC 2.4.2.8), encoded by k141_5985_1378_848. KEGG R02142; MetaNetX MNXR105243.
- PRPP + Mercaptopurine ⇌ PPi + 6-Thioinosine 5'-monophosphate in the cytosol. 6-thioinosine 5'-monophosphate:diphosphate phospho-D-ribosyltransferase (EC 2.4.2.8), encoded by k141_5985_1378_848. KEGG R08237; MetaNetX MNXR95099.
- PRPP + 6-Methylmercaptopurine → PPi + 6-Methylthioinosine-5'-monophosphate in the cytosol. 6-methylthiopurine 5'-monophosphate ribonucleotide:diphosphate phospho-D-ribosyltransferase (EC 2.4.2.8), encoded by k141_5985_1378_848. KEGG R08238; MetaNetX MNXR111796.
- PRPP + Thioguanine ⇌ PPi + 6-Thioguanosine monophosphate in the cytosol. 6-thioguanosine monophosphate:diphosphate phospho-D-ribosyltransferase (EC 2.4.2.8), encoded by k141_5985_1378_848. KEGG R08245; MetaNetX MNXR104799.

Subsystem: adenine salvage